# D-Amino acid metabolism - Dehalococcoides mccartyi VS
KEGG pathway dev00470
Organism: Dehalococcoides mccartyi VS (Prokaryotes > Bacteria > Chloroflexota > Dehalococcoides)
Derived from the reference map by orthology, which does not show that the pathway is active here.
Class: Metabolism > Metabolism of other amino acids

Reactions
  D-Alanine => D-Alanyl-D-alanine. ATP + 2 D-Alanine <=> ADP + Orthophosphate + D-Alanyl-D-alanine (R01150, EC 6.3.2.4). Catalysed by D-alanine-D-alanine ligase: ddlA (DhcVS_570).
  D-Glutamine => D-Glutamate. D-Glutamine + H2O <=> D-Glutamate + Ammonia (R01579, EC 3.5.1.2). Catalysed by phosphoribosylformylglycinamidine synthase subunit PurQ / glutaminase: purQ (DhcVS_322).
  LL-2,6-Diaminoheptanedioate <=> meso-2,6-Diaminoheptanedioate (R02735, EC 5.1.1.7). Catalysed by diaminopimelate epimerase: dapF (DhcVS_647).
  meso-2,6-Diaminoheptanedioate => L-Lysine. meso-2,6-Diaminoheptanedioate <=> L-Lysine + CO2 (R00451, EC 4.1.1.20). Catalysed by diaminopimelate decarboxylase: lysA (DhcVS_475).
